Histidine metabolism in an organism or community that the file does not name
Subsystem of acIII-FNE-F8_SEED_model (celawson87/reverseEcology), a genome-scale metabolic model of an organism or community that the file does not name. It holds 15 reactions and 22 genes.
The model file names no subsystems; reactions are grouped by the subsystem or pathway that their identifiers have in BiGG, VMH, KEGG or MetaCyc, so a group may be only a fragment of its pathway.

reaction | equation | compartment | EC | gene rule | PMID
rxn02160_c0: L-Histidinol-phosphate phosphohydrolase | H2O + L-histidinol-phosphate => L-Histidinol + H+ + Phosphate | cytosol_0 | 3.1.3.15 | acIII-FNE-F8_CDS_4057 | -
rxn02159_c0: L-Histidinol:NAD+ oxidoreductase | L-Histidinol + NAD <=> L-Histidinal + H+ + NADH | cytosol_0 | 1.1.1.23 | acIII-FNE-F8_CDS_3869 | -
rxn00863_c0: L-Histidinal:NAD+ oxidoreductase | L-Histidinal + H2O + NAD => 2 H+ + L-Histidine + NADH | cytosol_0 | 1.1.1.23 | acIII-FNE-F8_CDS_3869 | -
rxn00867_c0: L-Histidine ammonia-lyase | L-Histidine => NH3 + Urocanate | cytosol_0 | 4.3.1.3 | acIII-FNE-F8_CDS_4134 | -
rxn02085_c0: 4,5-Dihydro-4-oxo-5-imidazolepropanoate hydro-lyase | 4-Imidazolone-5-propanoate <=> H2O + Urocanate | cytosol_0 | 4.2.1.49 | acIII-FNE-F8_CDS_4133 | -
rxn02853_c0: Imidazole acetaldehyde:NAD+ oxidoreductase | Imidazole acetaldehyde + H2O + NAD => 2 H+ + NADH + 4-Imidazoleacetate | cytosol_0 | 1.2.1.3 | acIII-FNE-F8_CDS_3902 or acIII-FNE-F8_CDS_4757 or acIII-FNE-F8_CDS_3945 or acIII-FNE-F8_CDS_3484 or acIII-FNE-F8_CDS_3670 or acIII-FNE-F8_CDS_4745 or acIII-FNE-F8_CDS_3944 | -
rxn01642_c0: 4-imidazolone-5-propanoate amidohydrolase | H2O + 4-Imidazolone-5-propanoate => N-Formimino-L-glutamate | cytosol_0 | 3.5.2.7 | acIII-FNE-F8_CDS_4131 | -
rxn02320_c0: 5-Amino-2-oxopentanoate:2-oxoglutarate aminotransferase | L-histidinol-phosphate + 2-Oxoglutarate <=> imidazole acetol-phosphate + L-Glutamate | cytosol_0 | 2.6.1.9 | acIII-FNE-F8_CDS_2474 and acIII-FNE-F8_CDS_3058 | -
rxn01639_c0: N-Formimino-L-glutamate formiminohydrolase | Formamide + L-Glutamate => N-Formimino-L-glutamate + H2O | cytosol_0 | 3.5.3.8 | acIII-FNE-F8_CDS_4132 | -
rxn00789_c0: 1-(5-Phospho-D-ribosyl)-ATP:pyrophosphate phosphoribosyl-transferase | ATP + PRPP => PPi + Phosphoribosyl-ATP | cytosol_0 | 2.4.2.17 | acIII-FNE-F8_CDS_1287 | -
rxn02834_c0: Phosphoribosyl-ATP pyrophosphohydrolase | H2O + Phosphoribosyl-ATP => Phosphoribosyl-AMP + PPi | cytosol_0 | 3.6.1.31 | acIII-FNE-F8_CDS_3715 and acIII-FNE-F8_CDS_3712 | -
rxn02835_c0: 1-(5-phospho-D-ribosyl)-AMP 1,6-hydrolase | H2O + Phosphoribosyl-AMP <=> phosphoribosylformiminoaicar-phosphate | cytosol_0 | 3.5.4.19 | acIII-FNE-F8_CDS_3715 and acIII-FNE-F8_CDS_3712 | -
rxn03175_c0: N-(5'-Phospho-D-ribosylformimino)-5-amino-1- | phosphoribosylformiminoaicar-phosphate <=> phosphoribulosylformimino-AICAR-phosphate | cytosol_0 | 5.3.1.16 | acIII-FNE-F8_CDS_2471 | -
rxn03135_c0: Imidazole-glycerol-3-phosphate synthase | phosphoribulosylformimino-AICAR-phosphate + L-Glutamine => H+ + AICAR + L-Glutamate + D-erythro-imidazol-glycerol-phosphate | cytosol_0 | 2.4.2.-, 4.1.3.-, 4.3.2.10 | acIII-FNE-F8_CDS_3713 and acIII-FNE-F8_CDS_2472 | -
rxn02473_c0: D-erythro-1-(Imidazol-4-yl)glycerol 3-phosphate hydro-lyase | D-erythro-imidazol-glycerol-phosphate => imidazole acetol-phosphate + H2O | cytosol_0 | 4.2.1.19 | acIII-FNE-F8_CDS_2473 | -